Andres (Talon-Jost/SynCom): L-leucine degradation I
Organism: an organism or community that the file does not name
11 reactions and 16 genes.

1. L-Leucine:2-oxoglutarate aminotransferase, EC 2.6.1.42
   2-Oxoglutarate + L-Leucine <-> L-Glutamate + 4MOP  (cytosol)
   Genes: gnl_DSMZ_unitig_0_quiver_consensus_2555692_2554706
   KEGG R01090; MetaNetX MNXR96229

2. L-Valine:2-oxoglutarate aminotransferase, EC 2.6.1.42
   2-Oxoglutarate + L-Valine <-> L-Glutamate + 3-Methyl-2-oxobutanoate  (cytosol)
   Genes: gnl_DSMZ_unitig_0_quiver_consensus_2555692_2554706
   KEGG R01214; MetaNetX MNXR96230

3. L-Isoleucine:2-oxoglutarate aminotransferase, EC 2.6.1.42
   2-Oxoglutarate + L-Isoleucine <-> L-Glutamate + 3MOP  (cytosol)
   Genes: gnl_DSMZ_unitig_0_quiver_consensus_2555692_2554706
   KEGG R02199; MetaNetX MNXR96228

4. (S)-3-methyl-2-oxopentanoate:NAD+ 2-oxidoreductase (CoA-methylbutanoylating), EC 1.2.1.25
   NAD + CoA + 3MOP -> CO2 + NADH + 2-Methylbutyryl-CoA  (cytosol)
   Genes: gnl_DSMZ_unitig_0_quiver_consensus_2559706_2558714
   MetaNetX MNXR102174

5. 3-methyl-2-oxobutanoate:NAD+ oxidoreductase (CoA-mehtylpropanoylating), EC 1.2.1.25
   NAD + CoA + 3-Methyl-2-oxobutanoate -> CO2 + NADH + Isobutyryl-CoA  (cytosol)
   Genes: gnl_DSMZ_unitig_0_quiver_consensus_2559706_2558714
   KEGG R01210; MetaNetX MNXR102173

6. 4-methyl-2-oxopentanoate:NAD+ oxidoreductase (CoA-mehtylpropanoylating), EC 1.2.1.25
   NAD + CoA + 4MOP -> CO2 + NADH + Isovaleryl-CoA  (cytosol)
   Genes: gnl_DSMZ_unitig_0_quiver_consensus_2559706_2558714
   KEGG R01651; MetaNetX MNXR102172

7. 3-Methylbutanoyl-CoA:(acceptor) 2,3-oxidoreductase, EC 1.3.8.4
   H+ + FAD + Isovaleryl-CoA -> FADH2 + Dimethylacryloyl-CoA  (cytosol)
   Genes: gnl_DSMZ_unitig_0_quiver_consensus_2086457_2087578 or gnl_DSMZ_unitig_0_quiver_consensus_3615224_3616351 or gnl_DSMZ_unitig_0_quiver_consensus_3619375_3618242 or gnl_DSMZ_unitig_0_quiver_consensus_4565487_4566638 or gnl_DSMZ_unitig_0_quiver_consensus_4840136_4841269
   KEGG R04095; MetaNetX MNXR95318

8. 3-Methylcrotonoyl-CoA:carbon-dioxide ligase (ADP-forming), EC 6.4.1.4
   ATP + H2CO3 + Dimethylacryloyl-CoA -> Phosphate + H+ + ADP + 3-Methylglutaconyl-CoA  (cytosol)
   Genes: (gnl_DSMZ_unitig_0_quiver_consensus_4566761_4568365 or gnl_DSMZ_unitig_0_quiver_consensus_4838445_4840058) and (gnl_DSMZ_unitig_0_quiver_consensus_4569204_4571144 or gnl_DSMZ_unitig_0_quiver_consensus_4842113_4844071 or gnl_DSMZ_unitig_0_quiver_consensus_5217960_5216608 or gnl_DSMZ_unitig_0_quiver_consensus_6971300_6969978 or gnl_DSMZ_unitig_0_quiver_consensus_762759_761401)
   KEGG R04138; MetaNetX MNXR101411

9. (S)-3-Hydroxy-3-methylglutaryl-CoA hydro-lyase (trans-3-methylglutaconyl-CoA-forming), EC 4.2.1.18
   HMG-CoA <-> H2O + 3-Methylglutaconyl-CoA  (cytosol)
   Genes: gnl_DSMZ_unitig_0_quiver_consensus_4568392_4569186
   KEGG R02085; MetaNetX MNXR107307

10. (S)-3-hydroxy-3-methylglutaryl-CoA acetoacetate-lyase (acetyl-CoA-forming), EC 4.1.3.4
   HMG-CoA -> Acetyl-CoA + Acetoacetate  (cytosol)
   Genes: gnl_DSMZ_unitig_0_quiver_consensus_4562026_4562922
   KEGG R01360; MetaNetX MNXR106950

11. 3-hydroxy-3-(4-methylpent-3-en-1-yl)glutaryl-CoA acetate-lyase (7-methyl-3-oxooct-6-enoyl-CoA-forming), EC 4.1.3.4
   3-Hydroxy-3-(4-methylpent-3-en-1-yl)glutaryl-CoA <-> Acetate + 7-Methyl-3-oxo-6-octenoyl-CoA  (cytosol)
   Genes: gnl_DSMZ_unitig_0_quiver_consensus_4562026_4562922
   KEGG R08090; MetaNetX MNXR111669